One subsystem of S1SBMLmodel (MolecularBioinformatics/NAD-GSMM), a genome-scale metabolic model of Homo sapiens: 6 reactions and 12 genes.

1. FACOAL160i ATP + Hexadecanoic acid + CoA --> AMP + Palmitoyl-CoA + Diphosphate, EC 6.2.1.3
   ATP + CoA + Hexadecanoic acid => AMP + Palmitoyl-CoA + Diphosphate  (unknownCompartment1)
   Genes: ACSL1 or ACSL3 or ACSL4 or ACSBG1 or ACSL6 or ACSL5 or ACSBG2

2. C160CPT1 Palmitoyl-CoA + L-Carnitine --> CoA + L-Palmitoylcarnitine, EC 2.3.1.21
   L-Carnitine + Palmitoyl-CoA <=> CoA + L-Palmitoylcarnitine  (unknownCompartment1)
   Genes: CPT1B

3. r2435 carnitine carrier - Carnitine out, acyl carnitine in
   L-Carnitine [unknownCompartment2] + L-Palmitoylcarnitine [unknownCompartment1] <=> L-Carnitine [unknownCompartment1] + L-Palmitoylcarnitine [unknownCompartment2]
   Genes: SLC25A20

4. C160CPT2 CoA + L-Palmitoylcarnitine --> Palmitoyl-CoA + L-Carnitine, EC 2.3.1.21
   CoA + L-Palmitoylcarnitine <=> L-Carnitine + Palmitoyl-CoA  (unknownCompartment2)
   Genes: CPT2

5. PPA Pyrophosphate+H2O-->2Orthophosphate, EC 3.6.1.1
   H2O + Diphosphate => H + 2 Orthophosphate  (unknownCompartment1)
   Genes: PPA1

6. PPAm Pyrophosphate+H2O-->2Orthophosphate, EC 3.6.1.1
   H2O + Diphosphate <=> H + 2 Orthophosphate  (unknownCompartment2)
   Genes: PPA2

Genes: ACSL1, ACSL3, ACSL4, ACSBG1, ACSL6, ACSL5, ACSBG2, CPT1B, PPA1, SLC25A20, CPT2, PPA2

Subsystem: Carnitine shuttle